A KEGG organism pathway
Organism: Halorubrum sp. 2020YC2 (Prokaryotes > Archaea > Methanobacteriota > Halorubrum)
Projected from a reference pathway through KEGG orthologs, so not all of it need apply to this organism.

Reaction sequence 1
1) D-Fructose 6-phosphate => D-Glucosamine 6-phosphate. L-Glutamine + D-Fructose 6-phosphate <=> L-Glutamate + D-Glucosamine 6-phosphate (R00768, EC 2.6.1.16). Catalysed by glutamine---fructose-6-phosphate transaminase (isomerizing): glmS (KI388_04405).
2) D-Glucosamine 6-phosphate <=> alpha-D-Glucosamine 1-phosphate. alpha-D-Glucosamine 1-phosphate <=> D-Glucosamine 6-phosphate (R02060, EC 5.4.2.10). Catalysed by phosphoglucosamine mutase: glmM (KI388_04350).
3) alpha-D-Glucosamine 1-phosphate => N-Acetyl-alpha-D-glucosamine 1-phosphate. Acetyl-CoA + alpha-D-Glucosamine 1-phosphate <=> CoA + N-Acetyl-alpha-D-glucosamine 1-phosphate (R05332, EC 2.3.1.157). Catalysed by UDP-N-acetylglucosamine diphosphorylase / glucose-1-phosphate thymidylyltransferase / UDP-N-acetylgalactosamine diphosphorylase / glucosamine-1-phosphate N-acetyltransferase / galactosamine-1-phosphate N-acetyltransferase: KI388_04345.
4) N-Acetyl-alpha-D-glucosamine 1-phosphate => UDP-N-acetyl-alpha-D-glucosamine. UTP + N-Acetyl-alpha-D-glucosamine 1-phosphate <=> Diphosphate + UDP-N-acetyl-alpha-D-glucosamine (R00416, EC 2.7.7.23). Catalysed by UDP-N-acetylglucosamine diphosphorylase / glucose-1-phosphate thymidylyltransferase / UDP-N-acetylgalactosamine diphosphorylase / glucosamine-1-phosphate N-acetyltransferase / galactosamine-1-phosphate N-acetyltransferase: KI388_04345.

Reaction sequence 2 (genes listed for only part of it)
1) D-Fructose 6-phosphate => D-Glucosamine 6-phosphate. Reaction R00768 (glmS), as in step 1 of reaction sequence 1.
2) D-Glucosamine 6-phosphate <=> D-Galactosamine 6-phosphate. Reaction R12220. No gene is listed for this step.
3) D-Galactosamine 6-phosphate <=> alpha-D-Galactosamine 1-phosphate. Reaction R12221. No gene is listed for this step.
4) alpha-D-Galactosamine 1-phosphate => N-Acetyl-alpha-D-galactosamine 1-phosphate. Acetyl-CoA + alpha-D-Galactosamine 1-phosphate <=> CoA + N-Acetyl-alpha-D-galactosamine 1-phosphate (R12242, EC 2.3.1.276). Catalysed by UDP-N-acetylglucosamine diphosphorylase / glucose-1-phosphate thymidylyltransferase / UDP-N-acetylgalactosamine diphosphorylase / glucosamine-1-phosphate N-acetyltransferase / galactosamine-1-phosphate N-acetyltransferase: KI388_04345.
5) N-Acetyl-alpha-D-galactosamine 1-phosphate <=> UDP-N-acetyl-D-galactosamine. UTP + N-Acetyl-alpha-D-galactosamine 1-phosphate <=> Diphosphate + UDP-N-acetyl-D-galactosamine (R10183, EC 2.7.7.83). Catalysed by UDP-N-acetylglucosamine diphosphorylase / glucose-1-phosphate thymidylyltransferase / UDP-N-acetylgalactosamine diphosphorylase / glucosamine-1-phosphate N-acetyltransferase / galactosamine-1-phosphate N-acetyltransferase: KI388_04345.

Reaction sequence 3 (genes listed for only part of it)
1) alpha-D-Glucose => alpha-D-Glucose 6-phosphate. ATP + alpha-D-Glucose <=> ADP + alpha-D-Glucose 6-phosphate (R01786, EC 2.7.1.2). Catalysed by glucokinase: KI388_13855.
2) alpha-D-Glucose 6-phosphate <=> D-Glucose 1-phosphate. D-Glucose 1-phosphate <=> alpha-D-Glucose 6-phosphate (R00959, EC 5.4.2.2). Catalysed by phosphomannomutase / phosphoglucomutase: glmM (KI388_11190).
3) D-Glucose 1-phosphate <=> UDP-glucose. Reaction R00289. No gene is listed for this step.

Further reactions
* UDP-glucose => UDP-glucuronate. UDP-glucose + H2O + 2 NAD+ <=> UDP-glucuronate + 2 NADH + 2 H+ (R00286, EC 1.1.1.22). Catalysed by UDPglucose 6-dehydrogenase: KI388_04340.
* D-Mannose 6-phosphate <=> D-Mannose 1-phosphate (R01818, EC 5.4.2.8). Catalysed by phosphomannomutase / phosphoglucomutase: glmM.
* UDP-glucose <=> UDP-alpha-D-galactose (R00291, EC 5.1.3.2). Catalysed by UDP-glucose 4-epimerase: KI388_04580, KI388_14545.
* UDP-N-acetyl-alpha-D-glucosamine <=> UDP-N-acetyl-D-mannosamine (R00420, EC 5.1.3.14). Catalysed by UDP-N-acetylglucosamine 2-epimerase (non-hydrolysing): wecB (KI388_04510).
* alpha-D-Glucose 6-phosphate <=> beta-D-Fructose 6-phosphate (R02740, EC 5.3.1.9). Catalysed by glucose-6-phosphate isomerase: KI388_09165.
* alpha-D-Glucose 6-phosphate <=> D-Fructose 6-phosphate (R13199, EC 5.3.1.9). Catalysed by glucose-6-phosphate isomerase: KI388_09165.
* D-Glucose 1-phosphate => dTDP-glucose. dTTP + D-Glucose 1-phosphate <=> Diphosphate + dTDP-glucose (R02328, EC 2.7.7.24). Catalysed by glucose-1-phosphate thymidylyltransferase: KI388_04335, KI388_04575, KI388_04690; UDP-N-acetylglucosamine diphosphorylase / glucose-1-phosphate thymidylyltransferase / UDP-N-acetylgalactosamine diphosphorylase / glucosamine-1-phosphate N-acetyltransferase / galactosamine-1-phosphate N-acetyltransferase: KI388_04345.
* D-Fructose => D-Fructose 6-phosphate. ATP + D-Fructose <=> ADP + D-Fructose 6-phosphate (R00760, EC 2.7.1.4). Catalysed by fructokinase: KI388_10920.

This pathway is Amino sugar and nucleotide sugar metabolism - Halorubrum sp. 2020YC2.
KEGG pathway hazz00520
Class: Metabolism > Glycan biosynthesis and metabolism

Modules complete in this genome
* UDP-GlcNAc biosynthesis, prokaryotes, Fru-6P => UDP-GlcNAc (M00909)
